Pathway: Non-homologous end-joining - Rhizobium etli bv. phaseoli IE4803
KEGG pathway rep03450
Organism: Rhizobium etli bv. phaseoli IE4803 (Prokaryotes > Bacteria > Alphaproteobacteria > Rhizobium)
The steps and any description are KEGG's general ones. This genome's genes are matched to them by orthology.
Class: Genetic Information Processing > Replication and repair

Genes
  IE4803_CH00642: ATP-dependent DNA helicase Ku-type protein [K10979]
  IE4803_CH00643: ATP-dependent DNA helicase Ku-type protein [K10979]
  IE4803_CH02609: ATP-dependent DNA helicase Ku-type protein [K10979]
  IE4803_CH02610: ATP-dependent DNA helicase Ku-type protein [K10979]
  IE4803_CH02948: ATP-dependent DNA helicase Ku-type protein [K10979]
  IE4803_CH02949: ATP-dependent DNA helicase Ku-type protein [K10979]
  IE4803_CH03781: ATP-dependent DNA helicase Ku-type protein [K10979]
  IE4803_CH03782: ATP-dependent DNA helicase Ku-type protein [K10979]
  IE4803_CH03783: ATP-dependent DNA ligase protein [K01971; EC 6.5.1.1]
  IE4803_PA00165: DNA polymerase LigD domain-containing protein [K01971; EC 6.5.1.1]
  IE4803_PB00342: ATP-dependent DNA ligase domain-containing protein [K01971; EC 6.5.1.1]
  IE4803_PC00640: ATP-dependent DNA ligase protein [K01971; EC 6.5.1.1]
